One subsystem of panAcinetobacter_pittii (opencobra/cobratoolbox), a genome-scale metabolic model of an organism or community that the file does not name: 12 reactions and 14 genes.

reaction | equation | compartment | EC | gene rule | PMID
N-Acetylglucosamine 2-Epimerase | N-acetyl-D-glucosamine ⇌ N-acetyl-D-mannosamine | cytosol | 5.1.3.8 | g.3519.peg.3507 | -
N-acetylneuraminate synthase | N-acetyl-D-mannosamine + H2O + Phosphoenolpyruvate → N-acetylneuraminate + phosphate | cytosol | - | g.31207.CDS.911 | -
CMP Sialic Acid Synthase | N-acetylneuraminate + CTP → CMP-N-acetyl-beta-neuraminate(2-) + Diphosphate | cytosol | - | g.31207.CDS.1598 or g.31207.CDS.1177 | -
UDP-N-acetyl-D-glucosamine 2-epimerase (Hydrolysis) | H2O + UDP-N-acetyl-alpha-D-glucosamine(2-) ⇌ N-acetyl-D-mannosamine + H+ + UDP | cytosol | 3.2.1.183, 5.1.3.14, 5.1.3.7 | g.3519.peg.2921 | -
N-acetylmannosamine 6-phosphate epimerase | N-acetyl-D-mannosamine 6-phosphate(2-) ⇌ N-acetyl-D-glucosamine 6-phosphate(2-) | cytosol | 5.1.3.9 | g.3519.peg.1846 | -
CDPglucose 4,6-hydro-lyase | CDPglucose → CDP-4-dehydro-6-deoxy-D-glucose + H2O | cytosol | - | g.3519.peg.2613 | -
Glutamine-Fructose-6-Phosphate Transaminase | D-Fructose 6-phosphate + L-glutamine → D-Glucosamine 6-phosphate + L-glutamate | cytosol | 2.6.1.16 | 871585.3.peg.2864 | -
UDP-N-Acetylglucosamine Diphosphorylase | N-Acetyl-D-glucosamine 1-phosphate + H+ + UTP → Diphosphate + UDP-N-acetyl-alpha-D-glucosamine(2-) | cytosol | 2.7.7.23 | 871585.3.peg.2863 | -
UDP-N-acetylglucosamine 2-epimerase | UDP-N-acetyl-alpha-D-glucosamine(2-) ⇌ UDP-N-acetyl-D-mannosamine | cytosol | 5.1.3.14 | g.3519.peg.2921 | -
UDP-N-Acetylglucosamine 4-Epimerase | UDP-N-acetyl-alpha-D-glucosamine(2-) ⇌ UDP-N-acetyl-D-galactosamine(2-) | cytosol | 5.1.3.2, 5.1.3.7 | g.3519.peg.2315 or g.3519.peg.758 | -
UDP-N-acetylglucosamine acyltransferase | (R)-3-Hydroxytetradecanoyl-[acyl-carrier protein] + UDP-N-acetyl-alpha-D-glucosamine(2-) ⇌ acyl carrier protein + UDP-3-O-(3-hydroxytetradecanoyl)-N-acetylglucosamine | cytosol | 2.3.1.129 | g.3519.peg.404 or g.3519.peg.539 | -
UDP-N-acetylglucosamine 1-carboxyvinyltransferase (EC 2.5.1.7) | Phosphoenolpyruvate + UDP-N-acetyl-alpha-D-glucosamine(2-) ⇌ phosphate + UDP-N-acetyl-3-O-(1-carboxyvinyl)-D-glucosamine | cytosol | 2.5.1.7 | g.3519.peg.2839 | -

Subsystem: Aminosugar metabolism